EMBL GEMs Rahnella aquatilis HX2: 4 hydroxyphenylacetate catabolism
Organism: Rahnella aquatilis HX2
7 reactions and 8 genes.
The model file names no subsystems; reactions are grouped by the subsystem or pathway that their identifiers have in BiGG, VMH, KEGG or MetaCyc, so a group may be only a fragment of its pathway.

- FADH2 + O2 + 4-Hydroxyphenylacetate → FAD + H2O + 3-4-Dihydroxyphenylacetate in the cytosol. 4 hydroxyphenylacetate 3 monooxygenase FADH2 (EC 1.14.14.9), encoded by WP_015689480.1.
- O2 + 3-4-Dihydroxyphenylacetate → H+ + 2-Hydroxy-5-carboxymethylmuconate-Semialdehyde in the cytosol. 3 4 dihydroxyphenylacetate 2 3 dioxygenase (EC 1.13.11.15), encoded by WP_013577744.1.
- H2O + NAD+ + 2-Hydroxy-5-carboxymethylmuconate-Semialdehyde → 2 H+ + NADH + 5-Carboxymethyl-2-hydroxymuconate in the cytosol. 4 carboxy 2 hydroxymuconate 6 semialdehyde dehydrogenase (EC 1.2.1.60), encoded by WP_013576751.1.
- H+ + NADH + O2 + 4-Hydroxyphenylacetate → H2O + NAD+ + 3-4-Dihydroxyphenylacetate in the cytosol. 4 hydroxyphenylacetate 3 monooxygenase nadh (EC 1.14.14.9), encoded by WP_015689479.1 or WP_015689480.1.
- H+ + 5-Carboxy-2-oxohept-3-enedioate → CO2 + 2-Hydroxyhepta-2-4-dienedioate in the cytosol. 5 carboxy 2 oxohept 3 enedioate decarboxylation, encoded by WP_013576746.1 or WP_013577874.1 or WP_013577985.1.
- H2O + 2-Hydroxyhepta-2-4-dienedioate → 4-Hydroxy-2-ketopimelate in the cytosol. 2hh24dd hydratase, no gene assigned.
- 4-Hydroxy-2-ketopimelate → Pyruvate + Succinic semialdehyde in the cytosol. 4h2kpi Lyase (EC 4.1.2.52), encoded by WP_013575535.1.